Pyruvate metabolism in Thermus brockianus
Subsystem of KBase model GCF_001880325.1, a genome-scale metabolic model of Thermus brockianus. It holds 6 reactions and 6 genes.
The model file names no subsystems; reactions are grouped by the subsystem or pathway that their identifiers have in BiGG, VMH, KEGG or MetaCyc, so a group may be only a fragment of its pathway.

reaction | equation | compartment | EC | gene rule | PMID
rxn01053_c0: (S)-lactaldehyde:NAD+ oxidoreductase | H2O + NAD + L-Lactaldehyde <=> NADH + 2 H+ + L-Lactate | cytosol | 1.2.1.-, 1.2.1.21, 1.2.1.22 | A0O31_RS10795 | -
rxn00227_c0: Acetyl phosphate phosphohydrolase | H2O + Acetylphosphate => Phosphate + Acetate + H+ | cytosol | 3.6.1.7 | A0O31_RS02345 | -
rxn00330_c0: acetyl-CoA:glyoxylate C-acetyltransferase (thioester-hydrolysing, carboxymethyl-forming) | H2O + Acetyl-CoA + Glyoxalate => CoA + H+ + L-Malate | cytosol | 2.3.3.9, 4.1.3.2 | A0O31_RS09275 | -
rxn00159_c0: (S)-malate:NAD+ oxidoreductase (decarboxylating) | NAD + L-Malate => NADH + CO2 + Pyruvate | cytosol | 1.1.1.38, 1.1.1.39 | A0O31_RS08175 | -
rxn00147_c0: ATP:pyruvate,water phosphotransferase | H2O + ATP + Pyruvate => Phosphate + AMP + Phosphoenolpyruvate + 3 H+ | cytosol | 2.7.9.2 | A0O31_RS03785 | -
rxn00151_c0: ATP:pyruvate,phosphate phosphotransferase | ATP + Phosphate + Pyruvate <=> PPi + AMP + Phosphoenolpyruvate + 2 H+ | cytosol | 2.7.9.1 | A0O31_RS00520 | -